1262876.0 (lanl/friendlyNets): genome-scale metabolic model of Eggerthella sp. CAG:298
File 1262876.0.xml in the GitHub repository lanl/friendlyNets.

The model has 893 reactions, 884 metabolites and 474 genes. Metabolites by compartment: cytosol 814, extracellular space 70.
The model file names no subsystems; reactions are grouped by the subsystem or pathway that their identifiers have in BiGG, VMH, KEGG or MetaCyc, so a group may be only a fragment of its pathway.

Subsystems (reactions, genes):
- Reactions with no subsystem: 210, 152
- Transport: 87, 50
- Exchange and demand reactions: 73, 0
- Purine metabolism: 57, 30
- Pyrimidine metabolism: 36, 25
- Fatty acid biosynthesis: 23, 10
- Porphyrin and chlorophyll metabolism: 17, 2
- Arginine and proline metabolism: 16, 8
- Cysteine and methionine metabolism: 15, 9
- Alanine, aspartate and glutamate metabolism: 15, 20
- Nicotinate and nicotinamide metabolism: 15, 13
- Glycine, serine and threonine metabolism: 14, 13
- Phenylalanine, tyrosine and tryptophan biosynthesis: 14, 14
- Lysine biosynthesis: 14, 8
- Pantothenate and CoA biosynthesis: 13, 9
- Terpenoid backbone biosynthesis: 13, 5
- Glycolysis / Gluconeogenesis: 12, 15
- Ubiquinone and other terpenoid-quinone biosynthesis: 12, 6
- Histidine metabolism: 11, 11
- Valine, leucine and isoleucine biosynthesis: 11, 8
- Folate biosynthesis: 10, 5
- Fatty Acid Degradation: 10, 15
- Riboflavin metabolism: 9, 5
- One carbon pool by folate: 9, 6
- biotin biosynthesis I: 9, 3
- Vitamin B6 metabolism: 8, 6
- Pentose phosphate pathway: 8, 7
- Amino sugar and nucleotide sugar metabolism: 8, 5
- Peptidoglycan biosynthesis: 7, 5
- Fructose and mannose metabolism: 7, 5
- Thiamine metabolism: 7, 6
- molybdenum cofactor biosynthesis: 7, 6
- Citrate cycle (TCA cycle): 6, 6
- Fatty acid elongation: 6, 5
- Valine, leucine and isoleucine degradation: 5, 6
- Glyoxylate and dicarboxylate metabolism: 4, 7
- Pentose and glucuronate interconversions: 4, 4
- superpathway of chorismate metabolism: 3, 2
- Methane metabolism: 3, 2
- Glycerophospholipid metabolism: 3, 1
- Nitrogen metabolism: 3, 1
- Galactose metabolism: 3, 4
- Propanoate metabolism: 3, 6
- D-Glutamine and D-glutamate metabolism: 3, 3
- Pyruvate metabolism: 3, 3
- Sulfur metabolism: 3, 1
- Glycerolipid metabolism: 3, 3
- beta-Alanine metabolism: 3, 3
- Biotin metabolism: 3, 0
- ubiquinol-8 biosynthesis (eukaryotic): 3, 0
- glycine biosynthesis II: 3, 0
- Streptomycin biosynthesis: 2, 2
- Taurine and hypotaurine metabolism: 2, 3
- Phenylalanine metabolism: 2, 3
- ATP biosynthesis: 2, 9
- D-Alanine metabolism: 2, 4
- aerobic respiration I (cytochrome c): 2, 4
- Carbon fixation in photosynthetic organisms: 2, 2
- long-chain fatty acid activation: 2, 3
- thiazole biosynthesis II (aerobic bacteria): 2, 2
- L-methionine biosynthesis I: 2, 0
- sulfide oxidation III (persulfide dioxygenase): 2, 0
- (aminomethyl)phosphonate degradation: 1, 1
- L-carnitine degradation I: 1, 1
- L-lysine biosynthesis I: 1, 1
- Aminoacyl-tRNA biosynthesis: 1, 1
- rubber biosynthesis: 1, 1
- Glutathione metabolism: 1, 3
- Butanoate metabolism: 1, 3
- enterobacterial common antigen biosynthesis: 1, 1
- Benzoate degradation: 1, 1
- Carbon fixation pathways in prokaryotes: 1, 1
- Lipopolysaccharide biosynthesis: 1, 2
- 9-decynoate biosynthesis: 1, 2
- superpathway of fucose and rhamnose degradation: 1, 1
- thiamine diphosphate biosynthesis I (E. coli): 1, 2
- prenylated FMNH2 biosynthesis: 1, 1
- thiazole biosynthesis I (facultative anaerobic bacteria): 1, 1
- S-methyl-5'-thioadenosine degradation III: 1, 1
- methylerythritol phosphate pathway I: 1, 1
- Lysine degradation: 1, 0
- Tryptophan metabolism: 1, 0
- L-lysine degradation VII: 1, 0
- poly(ribitol phosphate) wall teichoic acid biosynthesis I (B. subtilis): 1, 0
- pyridoxal 5'-phosphate biosynthesis II: 1, 0
- L-histidine degradation V: 1, 0
- mixed acid fermentation: 1, 0
- L-cysteine degradation II: 1, 0
- sulfur oxidation II (Fe+3-dependent): 1, 0

Biomass reaction biomass: 0.00719528 Siroheme + 0.00719528 Calomide + 0.0544956 L-Tryptophan + 0.00309563 glycerol teichoic acid (n=45), linked, unsubstituted + 0.0251172 Phosphatidylglycerol dioctadecanoyl + 0.00719528 Sulfate + 0.00309563 Stearoyllipoteichoic acid (n=24), linked, glucose substituted + 0.0251172 phosphatidylethanolamine dioctadecanoyl + 0.00719528 Putrescine + 0.0251172 Stearoylcardiolipin (B. subtilis) + 0.00719528 Spermidine + 0.00309563 glycerol teichoic acid (n=45), linked, D-ala substituted + 0.00309563 tcam + 0.00719528 Ca2+ + 0.00719528 Zn2+ + 0.00309563 Stearoyllipoteichoic acid (n=24), linked, D-alanine substituted + 0.00719528 5-Methyltetrahydrofolate + 0.00309563 glycerol teichoic acid (n=45), linked, glucose substituted + 0.0116907 dGTP + 0.00719528 S-Adenosyl-L-methionine + 0.409331 Glycine + 0.176189 L-Phenylalanine + RNA transcription + Protein biosynthesis + 0.161028 L-Proline + 0.00719528 Mn2+ + 0.00719528 Tetrahydrofolate + 0.00719528 FAD + 0.0151845 TTP + 0.0424026 GTP + 0.11104 L-Tyrosine + 0.186842 L-Threonine + 0.00309563 Stearoyllipoteichoic acid (n=24), linked, unsubstituted + 0.267561 L-Alanine + 0.0261242 CTP + 0.261005 L-Glutamine + 41.2914 ATP + 0.00719528 NADP + 0.056954 L-Cysteine + 0.00719528 Fe2+ + 0.00719528 BIOT + 0.193398 L-Arginine + 0.00719528 Heme + 0.34746 L-Leucine + 0.00719528 UDP-N-acetylglucosamine + 0.00719528 CoA + 0.00719528 ACP + 0.00309563 Stearoyllipoteichoic acid (n=24), linked, N-acetyl-D-glucosamine + 0.148326 L-Aspartate + 0.00719528 TPP + 0.00719528 Mg + 0.00309563 Bactoprenyl diphosphate + 0.00719528 NAD + DNA replication + 0.261005 L-Glutamate + 0.00309563 Peptidoglycan polymer (n subunits) + 0.0151845 dATP + 0.00719528 FMN + 0.00719528 K+ + 0.216753 L-Serine + 0.00719528 GSH + 0.00719528 Menaquinone 8 + 0.307716 L-Valine + 0.148326 L-Asparagine + 41.257 H+ + 0.0819482 L-Histidine + 0.113498 L-Methionine + 0.00719528 Cl- + 0.0116907 dCTP + 0.00719528 Riboflavin + 0.270429 L-Isoleucine + 0.0282247 UTP + 0.00719528 fe3 + 0.323695 L-Lysine + 0.00719528 10-Formyltetrahydrofolate + 0.00719528 Ubiquinone-8 + 0.00719528 Co2+ + 0.00719528 Cu2+ + 0.00719528 Pyridoxal phosphate + 0.00719528 2-Demethylmenaquinone 8 => 0.00719528 Cobinamide + 0.00719528 Dimethylbenzimidazole + Biomass + 41.2498 Phosphate + 0.00719528 apo-ACP + 41.257 ADP + 0.0123825 Peptidoglycan polymer (n-1 subunits) + 45.354 H2O + 0.184897 PPi